SRR9222247.asm1 (Gibbons-Lab/2021_microbiome_course_data): Alternate Carbon, Ascorbate and Aldarate Metabolism
Organism: an organism or community that the file does not name
3 reactions and 1 gene.
The model file names no subsystems; reactions are grouped by the subsystem or pathway that their identifiers have in BiGG, VMH, KEGG or MetaCyc, so a group may be only a fragment of its pathway.

1. 2 5 diketo D gluconate reductase
   2,5-diketo-D-gluconate + H+ + NADPH -> 2-Dehydro-D-gluconate + NADP+  (cytosol)
   Genes: k79_75_176

2. Ketoglutarate semialdehyde dehydrogenase
   2 5 Dioxopentanoate + H2O + NADP+ <-> 2-Oxoglutarate + 2 H+ + NADPH  (cytosol)

3. Glucoronate dehydrogenase
   D-Glucuronate + H2O + NAD+ <-> D-Glucarate + 2 H+ + NADH  (cytosol)